Model Exported from COBRA Toolbox (emilpaulitz/PCM): MetaCyc:flavin biosynthesis I (bacteria and plants)
Organism: an organism or community that the file does not name
5 reactions and 4 genes.

reaction | equation | compartment | EC | gene rule | PMID
R00425: GTP 7,8-8,9-dihydrolase (diphosphate-forming) | 4 H2O, water + Guanosine triphosphate <=> 2 Orthophosphate + Formate + H+, proton + 2,5-Diamino-6-(5-phospho-D-ribosylamino)pyrimidin-4(3H)-one | chloroplast | 3.5.4.25 | ATJea_5G62970 | -
R07280: 5-amino-6-(5-phospho-D-ribitylamino)uracil phosphohydrolase | H2O, water + 5-Amino-6-(5'-phospho-D-ribitylamino)uracil <=> Orthophosphate + 2 H+, proton + 5-Amino-6-(1-D-ribitylamino)uracil | chloroplast | 3.1.3.104 | ATJea_4G18550 | -
R03459: diaminohydroxyphosphoribosylaminopyrimidine deaminase; 3.5.4.26 | H2O, water + H+, proton + 2,5-Diamino-6-(5-phospho-D-ribosylamino)pyrimidin-4(3H)-one => Ammonia + 5-Amino-6-(5'-phosphoribosylamino)uracil | chloroplast | 3.5.4.26 | ATJea_4G27740 | -
R03458: aminodioxyphosphoribosylaminopyrimidine reductase; 1.1.1.193 | Nicotinamide adenine dinucleotide phosphate - reduced + H+, proton + 5-Amino-6-(5'-phosphoribosylamino)uracil => Nicotinamide adenine dinucleotide phosphate + 5-Amino-6-(5'-phospho-D-ribitylamino)uracil | chloroplast | 1.1.1.193 | ATJea_4G27740 | -
R00066: riboflavin synthase; 2.5.1.9 | 2 6,7-Dimethyl-8-(D-ribityl)lumazine => 5-Amino-6-(1-D-ribitylamino)uracil + Riboflavin | chloroplast | 2.5.1.9 | ATJea_2G20520 | -